pyrimidine deoxyribonucleotides de novo biosynthesis III in Streptococcus salivarius
Subsystem of Generated by homology with MetaCyc database (JunGeng/Microbiota-D3), a genome-scale metabolic model of Streptococcus salivarius. It holds 4 reactions and 2 genes.

- ATP + dUDP → ADP + dUTP in the system. dUDP kinase (EC 2.7.4.6), encoded by WP_002891053.1.
- ATP + dTMP → ADP + dTDP in the system. thymidylate kinase;dTMP kinase (EC 2.7.4.12, 2.7.4.13, 2.7.4.9), encoded by WP_021144578.1.
- ATP + dTDP → ADP + dTTP in the system. dTDP kinase (EC 2.7.4.6), encoded by WP_002891053.1.
- ATP + dCDP → ADP + dCTP in the system. dCDP kinase (EC 2.7.4.6), encoded by WP_002891053.1.

Genes: WP_002891053.1, WP_021144578.1